One subsystem of Path2Models BMID000000140996, a genome-scale metabolic model of Yarrowia lipolytica (strain CLIB 122 / E 150): 87 reactions and 91 genes.
The model assigns no subsystems; reactions are grouped by the KEGG pathway of their KEGG reaction, so a group may be only a fragment of its pathway. Arrows are two-way because the pipeline did not curate directions.

- pyruvate + ATP ⇌ H(+) + ADP + phosphoenolpyruvate in the intracellular. ATP:pyruvate 2-O-phosphotransferase (EC 2.7.1.40), encoded by YALI0F09185g or YALI0F09229g.
- H(+) + pyruvate + GTP ⇌ H(+) + GDP(2-) + phosphoenolpyruvate in the intracellular. GTP:pyruvate 2-O-phosphotransferase (EC 2.7.1.40), encoded by YALI0F09185g or YALI0F09229g.
- thioredoxin + GDP(2-) ⇌ thioredoxin disulfide + H2O + dGDP in the intracellular. 2'-Deoxyguanosine 5'-diphosphate:oxidized-thioredoxin 2'-oxidoreductase (EC 1.17.4.1), encoded by YALI0B03630g or YALI0D03333g or YALI0F31735g.
- dGDP + ADP ⇌ ATP + dGMP(2-) in the intracellular. ATP:dGMP phosphotransferase (EC 2.7.4.12, 2.7.4.8), encoded by YALI0C16434g.
- H2O + dGMP(2-) ⇌ 2'-deoxyguanosine + phosphate in the intracellular. 2'-Deoxyguanosine 5'-monophosphate phosphohydrolase (EC 3.1.3.2, 3.1.3.31, 3.1.3.5, 3.1.3.6, 3.6.1.11), encoded by YALI0A08217g or YALI0C19866g.
- guanine + 2-deoxy-alpha-D-ribose 1-phosphate(2-) ⇌ 2'-deoxyguanosine + phosphate in the intracellular. Deoxyguanosine:orthophosphate ribosyltransferase (EC 2.4.2.1, 2.4.2.4), encoded by YALI0F30129g.
- H(+) + dGMP(2-) + ADP ⇌ ATP + 2'-deoxyguanosine in the intracellular. ATP:deoxyguanosine 5'-phosphotransferase (EC 2.7.1.113, 2.7.1.74), encoded by YALI0A08217g or YALI0C19866g.
- H2O + dGTP(3-) ⇌ H(+) + diphosphate(3-) + dGMP(2-) in the intracellular. 2'-Deoxyguanosine 5'-triphosphate diphosphohydrolase (EC 3.5.4.25, 3.6.1.-, 3.6.1.19, 3.6.1.23, 3.6.1.55, 3.6.1.56), encoded by YALI0B22924g.
- H2O + L-glutamine zwitterion + 5-phosphoribosyl diphosphate ⇌ diphosphate(3-) + 5-phosphonato-D-ribosylaminium(1-) + L-glutamate in the intracellular. 5-phosphoribosylamine:diphosphate phospho-alpha-D-ribosyltransferase (glutamate-amidating) (EC 2.4.2.14), encoded by YALI0B15304g.
- H2O + 5'-xanthylate(2-) + ATP + L-glutamine zwitterion ⇌ 2 H(+) + diphosphate(3-) + GMP(3-) + AMP + L-glutamate in the intracellular. Xanthosine-5'-phosphate:L-glutamine amido-ligase (AMP-forming) (EC 6.3.4.1, 6.3.5.2), encoded by YALI0B16104g.
- H2O + ATP + L-glutamine zwitterion + N(2)-formyl-N(1)-(5-phospho-D-ribosyl)glycinamide(2-) ⇌ H(+) + 2-(Formamido)-N1-(5-prime-phosphoribosyl)acetamidine + ADP + L-glutamate + phosphate in the intracellular. 5'-Phosphoribosylformylglycinamide:L-glutamine amido-ligase (ADP-forming) (EC 6.3.5.3), encoded by YALI0F30019g.
- H(+) + ATP + 2-(Formamido)-N1-(5-prime-phosphoribosyl)acetamidine ⇌ H(+) + 5-amino-1-(5-phosphonato-D-ribosyl)imidazol-3-ium + ADP + phosphate in the intracellular. 2-(Formamido)-N1-(5-phosphoribosyl)acetamidine cyclo-ligase (ADP-forming) (EC 6.3.3.1), encoded by YALI0F21010g.
- 2 H(+) + 5-amino-1-(5-phosphonato-D-ribosyl)imidazole-4-carboxylate ⇌ CO(2) + 5-amino-1-(5-phosphonato-D-ribosyl)imidazol-3-ium in the intracellular. 1-(5-phospho-D-ribosyl)-5-amino-4-imidazolecarboxylate carboxy-lyase (EC 4.1.1.21), encoded by YALI0B23188g.
- 2 H(+) + H2O + (-)-ureidoglycolate ⇌ CO(2) + 2 NH4(+) + glyoxylate in the intracellular. (S)-ureidoglycolate amidohydrolase (decarboxylating) (EC 3.5.3.19), encoded by YALI0F06710g.
- H(+) + AMP + H2O ⇌ IMP(2-) + NH4(+) in the intracellular. AMP aminohydrolase (EC 3.5.4.17, 3.5.4.6), encoded by YALI0E11495g.
- H(+) + IMP(2-) + L-aspartate(1-) + GTP ⇌ 2 H(+) + GDP(2-) + N(6)-(1,2-dicarboxylatoethyl)-AMP(4-) + phosphate in the intracellular. IMP:L-aspartate ligase (GDP-forming) (EC 6.3.4.4), encoded by YALI0E28963g.
- AMP + fumarate(2-) ⇌ N(6)-(1,2-dicarboxylatoethyl)-AMP(4-) in the intracellular. N6-(1,2-dicarboxyethyl)AMP AMP-lyase (fumarate-forming) (EC 4.3.2.2), encoded by YALI0B17402g.
- H2O + GDP(2-) ⇌ H(+) + GMP(3-) + phosphate in the intracellular. GDP phosphohydrolase (EC 3.6.1.42, 3.6.1.5, 3.6.1.6), encoded by YALI0C19712g.
- 2 H(+) + diphosphate(3-) + GMP(3-) + AMP ⇌ NH4(+) + 5'-xanthylate(2-) + ATP in the intracellular. Xanthosine-5'-phosphate:ammonia ligase (AMP-forming) (EC 6.3.4.1, 6.3.5.2), encoded by YALI0B16104g.
- H(+) + H2O + guanine ⇌ NH4(+) + 9H-xanthine in the intracellular. Guanine aminohydrolase (EC 3.5.4.3), encoded by YALI0E25740g.
- 9H-xanthine + alpha-D-ribose 1-phosphate(2-) ⇌ xanthosine + phosphate in the intracellular. Xanthosine:orthophosphate ribosyltransferase (EC 2.4.2.-, 2.4.2.1), encoded by YALI0F30129g.
- H2O + 5'-xanthylate(2-) ⇌ xanthosine + phosphate in the intracellular. Xanthosine 5'-phosphate phosphohydrolase (EC 3.1.3.5), encoded by YALI0A08217g or YALI0C19866g.
- H(+) + NADH(2-) + 5'-xanthylate(2-) ⇌ IMP(2-) + H2O + NAD(+) in the intracellular. IMP:NAD+ oxidoreductase (EC 1.1.1.205), encoded by YALI0D21530g.
- inosine + phosphate ⇌ IMP(2-) + H2O in the intracellular. Inosine 5'-monophosphate phosphohydrolase (EC 3.1.3.1, 3.1.3.31, 3.1.3.5), encoded by YALI0A08217g or YALI0C19866g.
- H2O + IDP ⇌ H(+) + IMP(2-) + phosphate in the intracellular. IDP phosphohydrolase (EC 3.1.3.2, 3.1.3.31, 3.6.1.15, 3.6.1.42, 3.6.1.5, 3.6.1.6, 3.6.1.9, 3.6.4.9), encoded by YALI0C19712g.
- H2O + ITP(3-) ⇌ H(+) + diphosphate(3-) + IMP(2-) in the intracellular. Inosine 5'-triphosphate pyrophosphohydrolase (EC 3.6.1.-, 3.6.1.19, 3.6.1.8), encoded by YALI0B22924g.
- IMP(2-) + H2O ⇌ 5-formamido-1-(5-phospho-D-ribosyl)imidazole-4-carboxamide(2-) in the intracellular. IMP 1,2-hydrolase (decyclizing) (EC 2.1.2.3, 3.5.4.10), encoded by YALI0D24409g.
- 10-formyltetrahydrofolate(2-) + 5-amino-1-(5-phospho-D-ribosyl)imidazole-4-carboxamide(2-) ⇌ 5-formamido-1-(5-phospho-D-ribosyl)imidazole-4-carboxamide(2-) + (6S)-5,6,7,8-tetrahydrofolate in the intracellular. 10-Formyltetrahydrofolate:5'-phosphoribosyl-5-amino-4-imidazolecarboxamide formyltransferase (EC 2.1.2.3), encoded by YALI0D24409g or YALI0D03069g or YALI0E01056g or YALI0F30745g.
- ATP + 5-amino-1-(5-phospho-D-ribosyl)imidazole-4-carboxamide(2-) + formate ⇌ 5-formamido-1-(5-phospho-D-ribosyl)imidazole-4-carboxamide(2-) + ADP + phosphate in the intracellular. 5-formaminoimidazole-4-carboxamide-1-beta-D-ribofuranosyl 5'-monophosphate synthetase (EC 6.3.4.-), encoded by YALI0D24409g.
- H(+) + N(2)-formyl-N(1)-(5-phospho-D-ribosyl)glycinamide(2-) + (6S)-5,6,7,8-tetrahydrofolate ⇌ 10-formyltetrahydrofolate(2-) + N(1)-(5-phospho-D-ribosyl)glycinamide(1-) in the intracellular. 10-Formyltetrahydrofolate:5'-phosphoribosylglycinamide formyltransferase (EC 2.1.2.2), encoded by YALI0D03069g or YALI0D24409g or YALI0E01056g or YALI0F30745g.
- H(+) + N(1)-(5-phospho-D-ribosyl)glycinamide(1-) + ADP + phosphate ⇌ glycine + ATP + 5-phosphonato-D-ribosylaminium(1-) in the intracellular. 5-Phospho-D-ribosylamine:glycine ligase (ADP-forming) (EC 6.3.4.13), encoded by YALI0F21010g.
- ATP ⇌ diphosphate(3-) + 3',5'-cyclic AMP(1-) in the intracellular. ATP diphosphate-lyase (cyclizing; 3',5'-cyclic-AMP-forming) (EC 4.6.1.1), encoded by YALI0B18759g.
- H2O + 3',5'-cyclic AMP(1-) ⇌ H(+) + AMP in the intracellular. adenosine 3',5'-phosphate 5'-nucleotidohydrolase (EC 3.1.4.17, 3.1.4.53), encoded by YALI0A08041g or YALI0E32527g.
- ATP + A 3'-phosphopolynucleotide ⇌ diphosphate(3-) + A 3'-phosphopolynucleotide in the intracellular. ATP:polynucleotide adenylyltransferase (EC 2.7.7.19, 2.7.7.48, 2.7.7.6), encoded by YALI0A08151g or YALI0B16258g or YALI0C12793g or YALI0C16566g or YALI0C20075g or YALI0C22550g or YALI0D01782g or YALI0D03718g or YALI0D06457g or YALI0D07788g or YALI0D11396g or YALI0D19448g or YALI0D22308g or YALI0D26301g or YALI0E05225g or YALI0E09845g or YALI0E23947g or YALI0E27676g or YALI0F03300g or YALI0F05082g or YALI0F05566g or YALI0F06182g or YALI0F08635g or YALI0F09295g or YALI0F09383g or YALI0F13783g or YALI0F17534g.
- A 3'-phosphopolynucleotide + GTP ⇌ diphosphate(3-) + A 3'-phosphopolynucleotide in the intracellular. GTP:RNA guanylyltransferase (DNA-directed) (EC 2.7.7.48, 2.7.7.6), encoded by YALI0A08151g or YALI0B16258g or YALI0C12793g or YALI0C16566g or YALI0C20075g or YALI0C22550g or YALI0D01782g or YALI0D03718g or YALI0D06457g or YALI0D07788g or YALI0D11396g or YALI0D19448g or YALI0D22308g or YALI0D26301g or YALI0E05225g or YALI0E09845g or YALI0E23947g or YALI0E27676g or YALI0F03300g or YALI0F05082g or YALI0F05566g or YALI0F06182g or YALI0F08635g or YALI0F09295g or YALI0F09383g or YALI0F13783g or YALI0F17534g.
- diphosphate(3-) + DNA ⇌ dATP + DNA in the intracellular. Deoxyadenosine 5'-triphosphate:DNA deoxynucleotidyltransferase (DNA-directed) (EC 2.7.7.7), encoded by YALI0A05401g or YALI0A08426g or YALI0B11396g or YALI0B18414g or YALI0B18920g or YALI0D05093g or YALI0E11869g or YALI0E18832g or YALI0E26367g or YALI0F04576g or YALI0F28215g or YALI0C21648g or YALI0E10791g or YALI0F19404g.
- ATP + dADP ⇌ dATP + ADP in the intracellular. ATP:dADP phosphotransferase (EC 2.7.4.6), encoded by YALI0F09229g or YALI0F09185g.
- pyruvate + dATP ⇌ H(+) + dADP + phosphoenolpyruvate in the intracellular. dATP:pyruvate 2-O-phosphotransferase (EC 2.7.1.40), encoded by YALI0F09185g or YALI0F09229g.
- thioredoxin + ADP ⇌ thioredoxin disulfide + H2O + dADP in the intracellular. 2'-Deoxyadenosine 5'-diphosphate:oxidized-thioredoxin 2'-oxidoreductase (EC 1.17.4.1), encoded by YALI0B03630g or YALI0D03333g or YALI0F31735g.
- dADP + ADP ⇌ ATP + dAMP in the intracellular. ATP:dAMP phosphotransferase (EC 2.7.4.11, 2.7.4.3), encoded by YALI0B00704g or YALI0F26521g.
- H2O + dAMP ⇌ 2'-deoxyadenosine + phosphate in the intracellular. 2'-Deoxyadenosine 5'-monophosphate phosphohydrolase (EC 3.1.3.5), encoded by YALI0A08217g or YALI0C19866g.
- adenine + 2-deoxy-alpha-D-ribose 1-phosphate(2-) ⇌ 2'-deoxyadenosine + phosphate in the intracellular. Deoxyadenosine:orthophosphate ribosyltransferase (EC 2.4.2.1, 2.4.2.4), encoded by YALI0F30129g.
- H(+) + dAMP + ADP ⇌ ATP + 2'-deoxyadenosine in the intracellular. ATP:deoxyadenosine 5'-phosphotransferase (EC 2.7.1.74, 2.7.1.76), encoded by YALI0A08217g or YALI0C19866g.
- pyruvate + dGTP(3-) ⇌ H(+) + dGDP + phosphoenolpyruvate in the intracellular. dGTP:pyruvate 2-O-phosphotransferase (EC 2.7.1.40), encoded by YALI0F09185g or YALI0F09229g.
- H(+) + ATP + dGDP ⇌ dGTP(3-) + ADP in the intracellular. ATP:dGDP phosphotransferase (EC 2.7.4.6), encoded by YALI0F09229g or YALI0F09185g.
- diphosphate(3-) + DNA ⇌ dGTP(3-) + DNA in the intracellular. Deoxyguanosine 5'-triphosphate:DNA deoxynucleotidyltransferase (DNA-directed) (EC 2.7.7.7), encoded by YALI0A05401g or YALI0A08426g or YALI0B11396g or YALI0B18414g or YALI0B18920g or YALI0D05093g or YALI0E11869g or YALI0E18832g or YALI0E26367g or YALI0F04576g or YALI0F28215g or YALI0C21648g or YALI0E10791g or YALI0F19404g.
- adenine + 5-phosphoribosyl diphosphate ⇌ diphosphate(3-) + AMP in the intracellular. AMP:diphosphate phospho-D-ribosyltransferase (EC 2.4.2.7, 2.4.2.8), encoded by YALI0D05797g.
- H(+) + ATP + sulfate ⇌ diphosphate(3-) + adenosine 5'-phosphosulfate in the intracellular. ATP:sulfate adenylyltransferase (EC 2.7.7.4), encoded by YALI0B08184g.
- P(1),P(4)-bis(5'-adenosyl) tetraphosphate(4-) + sulfate ⇌ adenosine 5'-phosphosulfate + ATP in the intracellular. APS:ATP adenylyltransferase (EC 2.7.7.53), encoded by YALI0F30349g.
- H(+) + 3'-phosphoadenosine-5'-phosphosulfate + ADP ⇌ adenosine 5'-phosphosulfate + ATP in the intracellular. ATP:adenylylsulfate 3'-phosphotransferase (EC 2.7.1.25), encoded by YALI0E00418g or YALI0F27665g.
- H2O + GTP ⇌ H(+) + diphosphate(3-) + GMP(3-) in the intracellular. GTP diphosphohydrolase (diphosphate-forming) (EC 3.5.4.25, 3.6.1.19, 3.6.1.55, 3.6.1.8, 3.6.1.9), encoded by YALI0B22924g.
- guanosine + phosphate ⇌ GMP(3-) + H2O in the intracellular. Guanosine 5'-monophosphate phosphohydrolase (EC 3.1.3.1, 3.1.3.2, 3.1.3.25, 3.1.3.31, 3.1.3.5, 3.1.3.6, 3.6.1.11), encoded by YALI0A08217g or YALI0C19866g.
- H(+) + GMP(3-) + ATP ⇌ GDP(2-) + ADP in the intracellular. ATP:GMP phosphotransferase (EC 2.7.4.8), encoded by YALI0C16434g.
- H(+) + H2O + GTP ⇌ H(+) + GDP(2-) + phosphate in the intracellular. GTP phosphohydrolase (EC 3.6.1.15, 3.6.1.3, 3.6.1.5, 3.6.5.-, 3.6.5.1, 3.6.5.2, 3.6.5.3, 3.6.5.4, 3.6.5.5, 3.6.5.6, 3.6.5.n1), encoded by YALI0C19712g.
- H(+) + GTP + ADP ⇌ ATP + GDP(2-) in the intracellular. ATP:GDP phosphotransferase (EC 2.7.4.6, 2.7.4.8), encoded by YALI0F09229g or YALI0F09185g.
- H2O + 3',5'-cyclic GMP(1-) ⇌ H(+) + GMP(3-) in the intracellular. Guanosine 3',5'-cyclic phosphate 5'-nucleotidohydrolase (EC 3.1.4.17, 3.1.4.35), encoded by YALI0A08041g or YALI0E32527g.
- guanine + 5-phosphoribosyl diphosphate ⇌ diphosphate(3-) + GMP(3-) in the intracellular. GMP:diphosphate 5-phospho-alpha-D-ribosyltransferase (EC 2.4.2.22, 2.4.2.7, 2.4.2.8), encoded by YALI0D05797g.
- H(+) + diphosphate(3-) + 5'-xanthylate(2-) ⇌ XTP(3-) + H2O in the intracellular. XTP pyrophosphohydrolase (EC 3.6.1.-, 3.6.1.19), encoded by YALI0B22924g.
- dITP + H2O ⇌ H(+) + diphosphate(3-) + dIMP in the intracellular. 2'-Deoxyinosine-5'-triphosphate pyrophosphohydrolase (EC 3.6.1.-, 3.6.1.19), encoded by YALI0B22924g.
- diphosphate(3-) + 3',5'-cyclic GMP(1-) ⇌ GTP in the intracellular. GTP diphosphate-lyase (cyclizing; 3',5'-cyclic-GMP-forming) (EC 4.6.1.1, 4.6.1.2), encoded by YALI0B18759g.
- 5-phosphoribosyl diphosphate + 5-amino-4-imidazolecarboxyamide ⇌ diphosphate(3-) + 5-amino-1-(5-phospho-D-ribosyl)imidazole-4-carboxamide(2-) in the intracellular. 1-(5'-Phosphoribosyl)-5-amino-4-imidazolecarboxamide:pyrophosphate phosphoribosyltransferase (EC 2.4.2.7), encoded by YALI0D05797g.
- (2S)-2-[5-amino-1-(5-O-phosphonato-beta-D-ribosyl)imidazole-4-carboxamido]succinate ⇌ 5-amino-1-(5-phospho-D-ribosyl)imidazole-4-carboxamide(2-) + fumarate(2-) in the intracellular. 1-(5'-Phosphoribosyl)-5-amino-4-(N-succinocarboxamide)-imidazole AMP-lyase (EC 4.3.2.2), encoded by YALI0B17402g.
- H(+) + NADH(2-) + dioxygen + 7,9-dihydro-1H-purine-2,6,8(3H)-trione ⇌ 5-hydroxyisouric acid + H2O + NAD(+) in the intracellular. urate,NADH:oxygen oxidoreductase (5-hydroxyisourate forming) (EC 1.14.13.113), encoded by YALI0F09251g.
- H2O + dioxygen + 7,9-dihydro-1H-purine-2,6,8(3H)-trione ⇌ 5-hydroxyisouric acid + hydrogen peroxide in the intracellular. Urate:oxygen oxidoreductase (EC 1.7.3.3), encoded by YALI0F09251g.
- H(+) + 5-hydroxy-2-oxo-4-ureido-2,5-dihydro-1H-imidazole-5-carboxylate ⇌ 5-hydroxyisouric acid + H2O in the intracellular. 5-hydroxyisourate amidohydrolase (EC 3.5.2.17), encoded by YALI0F22605g.
- H(+) + AMP + 5-phosphoribosyl diphosphate ⇌ ATP + D-ribose 5-phosphate in the intracellular. ATP:D-ribose-5-phosphate diphosphotransferase (EC 2.7.6.1), encoded by YALI0B00836g or YALI0B13552g or YALI0E32351g or YALI0F25047g.
- alpha-D-ribose 1-phosphate(2-) ⇌ D-ribose 5-phosphate in the intracellular. D-Ribose 1,5-phosphomutase (EC 5.4.2.2, 5.4.2.7), encoded by YALI0E02090g or YALI0E02244g.
- H2O + ADP-D-ribose ⇌ 2 H(+) + AMP + D-ribose 5-phosphate in the intracellular. ADP-ribose ribophosphohydrolase (EC 3.6.1.-, 3.6.1.13, 3.6.1.21, 3.6.1.53), encoded by YALI0F26125g.
- H(+) + (2S)-2-[5-amino-1-(5-O-phosphonato-beta-D-ribosyl)imidazole-4-carboxamido]succinate + ADP + phosphate ⇌ ATP + L-aspartate(1-) + 5-amino-1-(5-phosphonato-D-ribosyl)imidazole-4-carboxylate in the intracellular. 1-(5-Phosphoribosyl)-5-amino-4-carboxyimidazole:L-aspartate ligase (ADP-forming) (EC 6.3.2.6), encoded by YALI0E33033g.
- H2O + ATP ⇌ H(+) + ADP + phosphate in the intracellular. ATP phosphohydrolase (EC 3.6.3.6), encoded by YALI0C19712g.
- ATP + ADP ⇌ ATP + ADP in the intracellular. ATP:ADP phosphatransferase (EC 2.4.2.12, 2.7.4.6, 3.6.4.10), encoded by YALI0F09229g or YALI0F09185g.
- H2O + ADP ⇌ H(+) + AMP + phosphate in the intracellular. ADP phosphohydrolase (EC 3.1.3.1, 3.1.3.10, 3.1.3.2, 3.1.3.26, 3.1.3.31, 3.1.3.49, 3.1.3.8, 3.1.4.1, 3.1.4.16, 3.1.4.37, 3.6.1.1, 3.6.1.15, 3.6.1.18, 3.6.1.22, 3.6.1.42, 3.6.1.5, 3.6.1.53, 3.6.1.6, 3.6.1.9, 3.6.3.32, 3.6.4.2, 3.6.4.9), encoded by YALI0C19712g.
- AMP + ATP ⇌ 2 ADP in the intracellular. ATP:AMP phosphotransferase (EC 2.7.4.3), encoded by YALI0B00704g or YALI0F26521g.
- H(+) + AMP + ADP ⇌ adenosine + ATP in the intracellular. ATP:adenosine 5'-phosphotransferase (EC 2.7.1.20, 2.7.1.74), encoded by YALI0F23463g or YALI0A08217g or YALI0C19866g.
- adenosine + phosphate ⇌ AMP + H2O in the intracellular. Adenosine 5'-monophosphate phosphohydrolase (EC 3.1.3.1, 3.1.3.2, 3.1.3.31, 3.1.3.5, 3.1.3.6, 3.6.1.11, 3.6.1.5, 3.6.1.9), encoded by YALI0A08217g or YALI0C19866g or YALI0F23463g.
- adenosine + phosphate ⇌ adenine + alpha-D-ribose 1-phosphate(2-) in the intracellular. Adenosine:phosphate alpha-D-ribosyltransferase (EC 2.4.2.1, 2.4.2.28), encoded by YALI0F30129g.
- H2O + adenosine ⇌ adenine + beta-D-ribose in the intracellular. Adenosine ribohydrolase (EC 3.2.2.1, 3.2.2.7, 3.2.2.8), encoded by YALI0F30129g.
- hypoxanthine + alpha-D-ribose 1-phosphate(2-) ⇌ inosine + phosphate in the intracellular. inosine:phosphate alpha-D-ribosyltransferase (EC 2.4.2.1, 2.4.2.15, 2.4.2.44), encoded by YALI0F30129g.
- guanine + alpha-D-ribose 1-phosphate(2-) ⇌ guanosine + phosphate in the intracellular. guanosine:phosphate alpha-D-ribosyltransferase (EC 2.4.2.1, 2.4.2.15), encoded by YALI0F30129g.
- hypoxanthine + 2-deoxy-alpha-D-ribose 1-phosphate(2-) ⇌ phosphate + 2'-deoxyinosine in the intracellular. Deoxyinosine:orthophosphate ribosyltransferase (EC 2.4.2.1, 2.4.2.4), encoded by YALI0F30129g.
- H2O + Allantoin ⇌ H(+) + allantoate in the intracellular. Allantoin amidohydrolase (EC 3.5.2.5), encoded by YALI0F23243g.
- H2O + allantoate ⇌ urea + (-)-ureidoglycolate in the intracellular. Allantoate amidinohydrolase (EC 3.5.3.4), encoded by YALI0D18337g.
- dIDP + ATP ⇌ dITP + ADP in the intracellular. ATP:dIDP phosphotransferase (EC 2.7.4.6), encoded by YALI0F09229g.
- H(+) + ATP + ADP ⇌ P(1),P(4)-bis(5'-adenosyl) tetraphosphate(4-) + phosphate in the intracellular. ADP:ATP adenylyltransferase (EC 2.7.7.53), encoded by YALI0F30349g.
- H2O + P(1),P(3)-bis(5'-adenosyl) triphosphate(4-) ⇌ 2 H(+) + AMP + ADP in the intracellular. P1,P3-bis(5'-adenosyl)-triphosphate adenylohydrolase (EC 3.6.1.29), encoded by YALI0E32736g.
- H(+) + ATP + IDP ⇌ ITP(3-) + ADP in the intracellular. ATP:IDP phosphotransferase (EC 2.7.4.6), encoded by YALI0F09229g.
- H2O + ITP(3-) ⇌ H(+) + phosphate + IDP in the intracellular. ITP phosphohydrolase (EC 3.1.3.2, 3.6.1.15, 3.6.1.28, 3.6.1.3, 3.6.1.5, 3.6.1.6, 3.6.1.9, 3.6.4.1, 3.6.4.13, 3.6.4.2, 3.6.4.8, 3.6.4.9, 3.6.5.3, 3.6.5.6), encoded by YALI0C19712g.

Genes: YALI0F09185g, YALI0F09229g, YALI0B00836g, YALI0B13552g, YALI0E32351g, YALI0F25047g, YALI0E02090g, YALI0E02244g, YALI0B03630g, YALI0D03333g, YALI0F31735g, YALI0B15304g, YALI0F21010g, YALI0D03069g, YALI0D24409g, YALI0E01056g, YALI0F30745g, YALI0B17402g, YALI0E33033g, YALI0B23188g, YALI0A08041g, YALI0E32527g, YALI0B18759g, YALI0A08151g, YALI0B16258g, YALI0C12793g, YALI0C16566g, YALI0C20075g, YALI0C22550g, YALI0D01782g, YALI0D03718g, YALI0D06457g, YALI0D07788g, YALI0D11396g, YALI0D19448g, YALI0D22308g, YALI0D26301g, YALI0E05225g, YALI0E09845g, YALI0E23947g, YALI0E27676g, YALI0F03300g, YALI0F05082g, YALI0F05566g, YALI0F06182g, YALI0F08635g, YALI0F09295g, YALI0F09383g, YALI0F13783g, YALI0F17534g, YALI0A05401g, YALI0A08426g, YALI0B11396g, YALI0B18414g, YALI0B18920g, YALI0D05093g, YALI0E11869g, YALI0E18832g, YALI0E26367g, YALI0F04576g, YALI0F28215g, YALI0C21648g, YALI0E10791g, YALI0F19404g, YALI0C19712g, YALI0B00704g, YALI0F26521g, YALI0E28963g, YALI0E11495g, YALI0A08217g, YALI0C19866g, YALI0F23463g, YALI0D05797g, YALI0F30129g, YALI0D21530g, YALI0B16104g, YALI0C16434g, YALI0E25740g, YALI0D18337g, YALI0F23243g, YALI0F09251g, YALI0F30349g, YALI0F06710g, YALI0F22605g, YALI0B08184g, YALI0E00418g, YALI0F27665g, YALI0F30019g, YALI0B22924g, YALI0F26125g, YALI0E32736g

Subsystem: Purine metabolism